linoleate biosynthesis II (animals) in an organism or community that the file does not name
Subsystem of filtered-Reactions.tbl (DriesClose/Validation-PaRMMoSaHN), a genome-scale metabolic model of an organism or community that the file does not name. It holds 33 reactions.

reaction | equation | compartment | EC | gene rule | PMID
rxn00873_c0: Butanoate:CoA ligase (AMP-forming) | ATP + CoA + Butyrate → H+ + AMP + PPi + Butyryl-CoA | cytosol | 6.2.1.3 | - | -
rxn00947_c0: Palmitate:CoA ligase (AMP-forming) | ATP + CoA + Palmitate → H+ + AMP + PPi + Palmitoyl-CoA | cytosol | 6.2.1.3 | - | -
rxn05247_c0: FACOAL140(ISO) | ATP + CoA + fa1 → AMP + PPi + fa1coa | cytosol | 6.2.1.3 | - | -
rxn05248_c0: FACOAL150(anteiso) | ATP + CoA + fa4 → AMP + PPi + fa4coa | cytosol | 6.2.1.3 | - | -
rxn05249_c0: FACOAL150(ISO) | ATP + CoA + fa3 → AMP + PPi + fa3coa | cytosol | 6.2.1.3 | - | -
rxn05250_c0: FACOAL160(ISO) | ATP + CoA + fa6 → AMP + PPi + fa6coa | cytosol | 6.2.1.3 | - | -
rxn05251_c0: FACOAL170(anteiso) | ATP + CoA + fa12 → AMP + PPi + fa12coa | cytosol | 6.2.1.3 | - | -
rxn05252_c0: FACOAL170(ISO) | ATP + CoA + fa11 → AMP + PPi + fa11coa | cytosol | 6.2.1.3 | - | -
rxn05736_c0: acyl-coenzyme A ligase | ATP + CoA + Myristic acid → H+ + AMP + PPi + Myristoyl-CoA | cytosol | 6.2.1.3 | - | -
rxn08448_c0: fatty-acid-CoA ligase (decanoate transport via vectoral Co-A coupling) | ATP [cytosol] + CoA [cytosol] + H+ [extracellular space] + Decanoate [extracellular space] → 2 H+ [cytosol] + AMP [cytosol] + PPi [cytosol] + Decanoyl-CoA [cytosol] | several | 6.2.1.3 | - | -
rxn08449_c0: fatty-acid-CoA ligase (dodecanoate transport via vectoral Co-A coupling) | ATP [cytosol] + CoA [cytosol] + H+ [extracellular space] + ddca [extracellular space] → 2 H+ [cytosol] + AMP [cytosol] + PPi [cytosol] + Lauroyl-CoA [cytosol] | several | 6.2.1.3 | - | -
rxn08450_c0: fatty-acid-CoA ligase (tetradecanoate transport via vectoral Co-A coupling) | ATP [cytosol] + CoA [cytosol] + H+ [extracellular space] + Myristic acid [extracellular space] → 2 H+ [cytosol] + AMP [cytosol] + PPi [cytosol] + Myristoyl-CoA [cytosol] | several | 6.2.1.3 | - | -
rxn08451_c0: fatty-acid-CoA ligase (tetradecenoate transport via vectoral Co-A coupling) | ATP [cytosol] + CoA [cytosol] + H+ [extracellular space] + tetradecenoate [extracellular space] → H+ [cytosol] + AMP [cytosol] + PPi [cytosol] + Tetradecenoyl-CoA [cytosol] | several | 6.2.1.3 | - | -
rxn08452_c0: fatty-acid-CoA ligase (hexadecanoate transport via vectoral Co-A coupling) | ATP [cytosol] + CoA [cytosol] + H+ [extracellular space] + Palmitate [extracellular space] → 2 H+ [cytosol] + AMP [cytosol] + PPi [cytosol] + Palmitoyl-CoA [cytosol] | several | 6.2.1.3 | - | -
rxn08453_c0: fatty-acid-CoA ligase (hexadecenoate transport via vectoral Co-A coupling) | ATP [cytosol] + CoA [cytosol] + H+ [extracellular space] + hexadecenoate [extracellular space] → H+ [cytosol] + AMP [cytosol] + PPi [cytosol] + Hexadecenoyl-CoA [cytosol] | several | 6.2.1.3 | - | -
rxn08454_c0: fatty-acid-CoA ligase (octadecanoate transport via vectoral Co-A coupling) | ATP [cytosol] + CoA [cytosol] + H+ [extracellular space] + ocdca [extracellular space] → 2 H+ [cytosol] + AMP [cytosol] + PPi [cytosol] + strcoa [cytosol] | several | 6.2.1.3 | - | -
rxn08455_c0: fatty-acid-CoA ligase (octadecenoate transport via vectoral Co-A coupling) | ATP [cytosol] + CoA [cytosol] + H+ [extracellular space] + octadecenoate [extracellular space] → H+ [cytosol] + AMP [cytosol] + PPi [cytosol] + Octadecenoyl-CoA [cytosol] | several | 6.2.1.3 | - | -
rxn08456_c0: fatty-acid-CoA ligase (hexanoate transport via vectoral Co-A coupling) | ATP [cytosol] + CoA [cytosol] + H+ [extracellular space] + Hexanoate [extracellular space] → 2 H+ [cytosol] + AMP [cytosol] + PPi [cytosol] + Hexanoyl-CoA [cytosol] | several | 6.2.1.3 | - | -
rxn08457_c0: fatty-acid-CoA ligase (octanoate transport via vectoral Co-A coupling) | ATP [cytosol] + CoA [cytosol] + H+ [extracellular space] + octanoate [extracellular space] → 2 H+ [cytosol] + AMP [cytosol] + PPi [cytosol] + Octanoyl-CoA [cytosol] | several | 6.2.1.3 | - | -
rxn09444_c0: octanoyl-CoA ligase | ATP + CoA + octanoate → H+ + AMP + PPi + Octanoyl-CoA | cytosol | 6.2.1.3 | - | -
rxn09447_c0: fatty-acid--CoA ligase (octadecynoate) | ATP + CoA + octadecynoate → AMP + PPi + Octadecynoyl-CoA | cytosol | 6.2.1.3 | - | -
rxn09449_c0: acyl-coenzyme A ligase | ATP + CoA + ocdca → H+ + AMP + PPi + strcoa | cytosol | 6.2.1.3 | - | -
rxn09452_c0: acyl-coenzyme A ligase | ATP + CoA + ddca → H+ + AMP + PPi + Lauroyl-CoA | cytosol | 6.2.1.3 | - | -
rxn09453_c0: fatty-acid--CoA ligase (decanoate), peroxisomal | ATP + CoA + Decanoate → H+ + AMP + PPi + Decanoyl-CoA | cytosol | 6.2.1.3 | - | -
rxn10019_c0: fatty-acid--CoA ligase (Iso-C16:1) | ATP + CoA + Fatty acid (Iso-C16:1) ⇌ H+ + AMP + PPi + Iso-C16:1 CoA | cytosol | 6.2.1.3 | - | -
rxn10020_c0: fatty-acid--CoA ligase (anteiso-C17:1) | ATP + CoA + Fatty acid (Anteiso-C17:1) ⇌ H+ + AMP + PPi + Anteiso-C17:1 CoA | cytosol | 6.2.1.3 | - | -
rxn10021_c0: fatty-acid--CoA ligase (Iso-C17:1) | ATP + CoA + Fatty acid (Iso-C17:1) ⇌ H+ + AMP + PPi + Iso-C17:1 CoA | cytosol | 6.2.1.3 | - | -
rxn10404_c0: fatty-acid--CoA ligase (Iso-C14:0) | ATP + CoA + fa1 → AMP + PPi + Iso-C14:0 CoA | cytosol | 6.2.1.3 | - | -
rxn10405_c0: fatty-acid--CoA ligase (anteiso-C15:0) | ATP + CoA + fa4 → AMP + PPi + Anteiso-C15:0 CoA | cytosol | 6.2.1.3 | - | -
rxn10406_c0: fatty-acid--CoA ligase (Iso-C15:0) | ATP + CoA + fa3 → AMP + PPi + Iso-C15:0 CoA | cytosol | 6.2.1.3 | - | -
rxn10407_c0: fatty-acid--CoA ligase (Iso-C16:0) | ATP + CoA + fa6 → AMP + PPi + Iso-C16:0 CoA | cytosol | 6.2.1.3 | - | -
rxn10409_c0: fatty-acid--CoA ligase (Iso-C17:0) | ATP + CoA + fa11 → AMP + PPi + Iso-C17:0 CoA | cytosol | 6.2.1.3 | - | -
rxn12282_c0: acyl coa transferase (c18:1(c9)) | ATP + CoA + Oleate → H+ + AMP + PPi + cis-octadec-9-enoyl-coa | cytosol | 6.2.1.3 | - | -